One subsystem of KBase model GCF_000143845.1, a genome-scale metabolic model of Olsenella uli DSM 7084: 6 reactions and 4 genes.
The model file names no subsystems; reactions are grouped by the subsystem or pathway that their identifiers have in BiGG, VMH, KEGG or MetaCyc, so a group may be only a fragment of its pathway.

1. (S)-malate hydro-lyase (fumarate-forming), EC 4.2.1.2
   L-Malate ⇌ H2O + Fumarate  (cytosol)
   Genes: fumC [OLSU_RS01890]
   KEGG R01082

2. Isocitrate:NADP+ oxidoreductase (decarboxylating), EC 1.1.1.42
   NADP + Isocitrate ⇌ NADPH + H+ + Oxalosuccinate  (cytosol)
   Genes: OLSU_RS01780
   KEGG R01899

3. oxalosuccinate carboxy-lyase (2-oxoglutarate-forming), EC 1.1.1.42, 4.1.1.-
   H+ + Oxalosuccinate → CO2 + 2-Oxoglutarate  (cytosol)
   Genes: OLSU_RS01780
   KEGG R00268

4. isocitrate hydro-lyase (cis-aconitate-forming), EC 4.2.1.3
   Isocitrate ⇌ H2O + cis-Aconitate  (cytosol)
   Genes: acnA [OLSU_RS04260]
   KEGG R01900

5. citrate hydro-lyase (cis-aconitate-forming), EC 4.2.1.3, 4.2.1.4
   Citrate ⇌ H2O + cis-Aconitate  (cytosol)
   Genes: acnA [OLSU_RS04260]
   KEGG R01325

6. acetyl-CoA:oxaloacetate C-acetyltransferase (thioester-hydrolysing), EC 2.3.3.1, 2.3.3.16, 2.3.3.3
   H2O + Acetyl-CoA + Oxaloacetate → CoA + H+ + Citrate  (cytosol)
   Genes: OLSU_RS02830
   KEGG R00351

Subsystem: Citrate cycle (TCA cycle)